Pathway: Sulfur cycle - Rhodovulum sulfidophilum
KEGG pathway rsu01320
Organism: Rhodovulum sulfidophilum (Prokaryotes > Bacteria > Alphaproteobacteria > Rhodovulum)
Genes are placed on KEGG's reference pathway by orthology. The organism may not use every step.
Class: Pathway map

[Reactions]
* Sulfate => Adenylyl sulfate. ATP + Sulfate <=> Diphosphate + Adenylyl sulfate (R00529, EC 2.7.7.4). Catalysed by sulfate adenylyltransferase: sat (NHU_00321).
* 3'-Phosphoadenylyl sulfate => Sulfite. Thioredoxin + 3'-Phosphoadenylyl sulfate <=> Thioredoxin disulfide + Sulfite + Adenosine 3',5'-bisphosphate (R02021, EC 1.8.4.8). Catalysed by phosphoadenosine phosphosulfate reductase: cysH (NHU_00528), cysH (NHU_02417).
* Sulfite => Hydrogen sulfide. Hydrogen sulfide + 3 NADP+ + 3 H2O <=> Sulfite + 3 NADPH + 3 H+ (R00858, EC 1.8.1.2). Catalysed by sulfite reductase (NADPH) hemoprotein beta-component: NHU_02416.
* Thiosulfate => Sulfate. Thiosulfate + 5 H2O + 8 Ferricytochrome c <=> 2 Sulfate + 8 Ferrocytochrome c + 10 H+ (R10151). Catalysed by L-cysteine S-thiosulfotransferase: soxA (NHU_02677); L-cysteine S-thiosulfotransferase: soxX (NHU_02680); S-sulfosulfanyl-L-cysteine sulfohydrolase: soxB (NHU_02676); sulfane dehydrogenase subunit SoxC: soxC (NHU_02675); sulfur-oxidizing protein SoxY: NHU_02679; sulfur-oxidizing protein SoxZ: soxZ (NHU_02678); S-disulfanyl-L-cysteine oxidoreductase SoxD: soxD (NHU_02674).
* Hydrogen sulfide => Sulfur. Hydrogen sulfide + 2 Ferricytochrome c <=> Sulfur + 2 Ferrocytochrome c + 2 H+ (R09499, EC 1.8.2.3). Catalysed by sulfide dehydrogenase [flavocytochrome c] flavoprotein chain: soxF (NHU_02672).
* Hydrogen sulfide => L-Cysteine. O-Acetyl-L-serine + Hydrogen sulfide <=> L-Cysteine + Acetate (R00897, EC 2.5.1.47). Catalysed by cysteine synthase: NHU_02555, cysK (NHU_02807).

[Modules complete in this genome]
* Cysteine biosynthesis, serine => cysteine (M00021)
* Sulfur oxidation, SOX system, thiosulfate => sulfate (M00595)
